One subsystem of ModelinRefCondition_23dmphol_c (bgoli/cbmpy-dev), a genome-scale metabolic model of an organism or community that the file does not name: 44 reactions.
The model file names no subsystems; reactions are grouped by the subsystem or pathway that their identifiers have in BiGG, VMH, KEGG or MetaCyc, so a group may be only a fragment of its pathway.

reaction | equation | compartment | EC | gene rule | PMID
calcium (Ca+2) transport via diffusion (extracellular to periplasm) | Calcium [extracellular space] <-> Calcium [periplasm] | several | 3.6.3.8 | - | -
L-glutamate transport via diffusion (extracellular to periplasm) | L-Glutamate [extracellular space] <-> L-Glutamate [periplasm] | several | - | - | -
Glycine transport via diffusion (extracellular to periplasm) | Glycine [extracellular space] <-> Glycine [periplasm] | several | - | - | -
L-glutamine transport via diffusion (extracellular to periplasm) | L-Glutamine [extracellular space] <-> L-Glutamine [periplasm] | several | - | - | -
iron (II) transport via diffusion (extracellular to periplasm) | Fe2+ [extracellular space] <-> Fe2+ [periplasm] | several | - | - | -
molybdate transport via diffusion (extracellular to periplasm) | Molybdate [extracellular space] <-> Molybdate [periplasm] | several | - | - | -
H2O transport via diffusion (extracellular to periplasm) | H2O [extracellular space] <-> H2O [periplasm] | several | - | - | -
proton transport via diffusion (extracellular to periplasm) | H+ [extracellular space] <-> H+ [periplasm] | several | - | - | -
Malate transport via diffusion (extracellular to periplasm) | L-Malate [extracellular space] <-> L-Malate [periplasm] | several | - | - | -
pyruvate transport via diffusion (extracellular to periplasm) | Pyruvate [extracellular space] <-> Pyruvate [periplasm] | several | - | - | -
alpha-ketoglutarate transport via diffusion (extracellular to periplasm) | 2-Oxoglutarate [extracellular space] <-> 2-Oxoglutarate [periplasm] | several | - | - | -
hydrogen transport | H2 [extracellular space] <-> H2 [periplasm] | several | - | - | -
sucrose transport transport via diffusion (extracellular to periplasm) | Sucrose [extracellular space] <-> Sucrose [periplasm] | several | - | - | -
glucose transport via diffusion (extracellular to periplasm) | D-Glucose [extracellular space] <-> D-Glucose [periplasm] | several | - | - | -
L-leucine transport via diffusion (extracellular to periplasm) | L-Leucine [extracellular space] <-> L-Leucine [periplasm] | several | - | - | -
copper (Cu+2) transport via diffusion (extracellular to periplasm) | Cu2+ [extracellular space] <-> Cu2+ [periplasm] | several | - | - | -
L-alanine transport via diffusion (extracellular to periplasm) | L-Alanine [extracellular space] <-> L-Alanine [periplasm] | several | - | - | -
ammonia transport via diffusion (extracellular to periplasm) | Ammonium [extracellular space] <-> Ammonium [periplasm] | several | - | - | -
L-arginine transport via diffusion (extracellular to periplasm) | L-Arginine [extracellular space] <-> L-Arginine [periplasm] | several | - | - | -
sulfate transport via diffusion (extracellular to periplasm) | Sulfate [extracellular space] <-> Sulfate [periplasm] | several | - | - | -
spermidine transport via diffusion (extracellular to periplasm) | Spermidine [extracellular space] <-> Spermidine [periplasm] | several | - | - | -
L-proline transport via diffusion (extracellular to periplasm) | L-Proline [extracellular space] <-> L-Proline [periplasm] | several | - | - | -
putrescine transport via diffusion (extracellular to periplasm) | Putrescine [extracellular space] <-> Putrescine [periplasm] | several | - | - | -
Ethanol transport via diffusion (extracellular to periplasm) | Ethanol [extracellular space] <-> Ethanol [periplasm] | several | - | - | -
L-histidine transport via diffusion (extracellular to periplasm) | L-Histidine [extracellular space] <-> L-Histidine [periplasm] | several | - | - | -
oxygen transport via diffusion (extracellular to periplasm) | O2 [extracellular space] <-> O2 [periplasm] | several | - | - | -
iron (III) transport via diffusion (extracellular to periplasm) | Fe3+ [extracellular space] <-> Fe3+ [periplasm] | several | - | - | -
acetate transport via diffusion (extracellular to periplasm) | Acetate [extracellular space] <-> Acetate [periplasm] | several | - | - | -
Manganese (Mn+2) transport via diffusion (extracellular to periplasm) | Mn2+ [extracellular space] <-> Mn2+ [periplasm] | several | - | - | -
sodium transport via diffusion (extracellular to periplasm) | Sodium [extracellular space] <-> Sodium [periplasm] | several | - | - | -
L-lysine transport via diffusion (extracellular to periplasm) | L-Lysine [extracellular space] <-> L-Lysine [periplasm] | several | - | - | -
Urea transport via diffusion (extracellular to periplasm) | Urea [extracellular space] <-> Urea [periplasm] | several | - | - | -
nitrate transport via diffusion (extracellular to periplasm) | Nitrate [extracellular space] <-> Nitrate [periplasm] | several | - | - | -
fumarate transport via diffusion (extracellular to periplasm) | Fumarate [extracellular space] <-> Fumarate [periplasm] | several | - | - | -
D-fructose transport via diffusion (extracellular to periplasm) | D-Fructose [extracellular space] <-> D-Fructose [periplasm] | several | - | - | -
cobalt (Co+2) transport via diffusion (extracellular to periplasm) | Co2+ [extracellular space] <-> Co2+ [periplasm] | several | - | - | -
succinate transport via diffusion (extracellular to periplasm) | Succinate [extracellular space] <-> Succinate [periplasm] | several | - | - | -
Cyanate transport via diffusion (extracellular to periplasm) | Cyanate [extracellular space] <-> Cyanate [periplasm] | several | - | - | -
phosphate transport via diffusion (extracellular to periplasm) | Phosphate [extracellular space] <-> Phosphate [periplasm] | several | - | - | -
citrate transport via diffusion (extracellular to periplasm) | Citrate [extracellular space] <-> Citrate [periplasm] | several | - | - | -
L-serine transport via diffusion (extracellular to periplasm) | L-Serine [extracellular space] <-> L-Serine [periplasm] | several | - | - | -
CO2 transport via diffusion (extracellular to periplasm) | CO2 [extracellular space] <-> CO2 [periplasm] | several | - | - | -
zinc (Zn+2) transport via diffusion (extracellular to periplasm) | Zinc [extracellular space] <-> Zinc [periplasm] | several | - | - | -
magnesium (Mg+2) transport via diffusion (extracellular to periplasm) | magnesium [extracellular space] <-> magnesium [periplasm] | several | - | - | -

Subsystem: Transport, Outer Membrane Porin